Fatty acid biosynthesis in Burkholderia cenocepacia (strain HI2424)
Subsystem of Path2Models BMID000000141155, a genome-scale metabolic model of Burkholderia cenocepacia (strain HI2424). It holds 45 reactions and 31 genes.
The model assigns no subsystems; reactions are grouped by the KEGG pathway of their KEGG reaction, so a group may be only a fragment of its pathway. Arrows are two-way because the pipeline did not curate directions.

- H(+) + NADH(2-) + (2E)-Octadecenoyl-[acp] <=> Octadecanoyl-[acyl-carrier protein] + NAD(+) in the intracellular. R07765 (EC 1.3.1.93), encoded by Bcen2424_4869. KEGG R07765.
- Oleoyl-[acyl-carrier protein] + 2 H2O + an oxidized electron acceptor <=> Octadecanoyl-[acyl-carrier protein] + AH2 + dioxygen in the intracellular. Acyl-[acyl-carrier-protein],hydrogen-donor:oxygen oxidoreductase (EC 1.14.19.2), encoded by Bcen2424_2507. KEGG R03370.
- H(+) + NADH(2-) + trans-Hexadec-2-enoyl-[acp] <=> NAD(+) + palmitoyl-[acyl-carrier protein] in the intracellular. Hexadecanoyl-[acyl-carrier protein]:malonyl-CoA C-acyltransferase(decarboxylating, oxoacyl- and enoyl-reducing) (EC 1.3.1.9, 2.3.1.86), encoded by Bcen2424_4869. KEGG R04969.
- CO(2) + 3-Oxostearoyl-[acp] + holo-[acyl-carrier protein] <=> carboxyacetyl-[acyl-carrier protein] + palmitoyl-[acyl-carrier protein] in the intracellular. R07762 (EC 2.3.1.179, 2.3.1.199, 2.3.1.41), encoded by Bcen2424_1125 or Bcen2424_2766. KEGG R07762.
- H(+) + trans-Hexadec-2-enoyl-[acp] + NADPH <=> NADP(+) + palmitoyl-[acyl-carrier protein] in the intracellular. Hexadecanoyl-[acyl-carrier protein:malonyl-CoA C-acyltransferase(decarboxylating, oxoacyl- and enoyl-reducing and thioester-hydrolysing) (EC 1.3.1.10, 2.3.1.85), encoded by Bcen2424_4869. KEGG R04970.
- H(+) + 3-Oxostearoyl-[acp] + NADPH <=> 3-Hydroxyoctadecanoyl-[acp] + NADP(+) in the intracellular. R07763 (EC 1.1.1.100), encoded by Bcen2424_1123 or Bcen2424_1418 or Bcen2424_2292 or Bcen2424_2419 or Bcen2424_2479 or Bcen2424_2758 or Bcen2424_3611 or Bcen2424_4748 or Bcen2424_4801 or Bcen2424_5040. KEGG R07763.
- H2O + (2E)-Octadecenoyl-[acp] <=> 3-Hydroxyoctadecanoyl-[acp] in the intracellular. R07764 (EC 4.2.1.134), encoded by Bcen2424_2008. KEGG R07764.
- H(+) + 3-oxopalmitoyl-[acyl-carrier protein] + NADPH <=> (3R)-3-Hydroxypalmitoyl-[acyl-carrier protein] + NADP(+) in the intracellular. (3R)-3-Hydroxypalmitoyl-[acyl-carrier-protein]:NADP+ oxidoreductase (EC 1.1.1.100, 2.3.1.85, 2.3.1.86), encoded by Bcen2424_1123 or Bcen2424_1418 or Bcen2424_2292 or Bcen2424_2419 or Bcen2424_2479 or Bcen2424_2758 or Bcen2424_3611 or Bcen2424_4748 or Bcen2424_4801 or Bcen2424_5040. KEGG R04543.
- H2O + trans-Hexadec-2-enoyl-[acp] <=> (3R)-3-Hydroxypalmitoyl-[acyl-carrier protein] in the intracellular. (3R)-3-Hydroxypalmitoyl-[acyl-carrier-protein] hydro-lyase (EC 2.3.1.85, 2.3.1.86, 4.2.1.59, 4.2.1.61), encoded by Bcen2424_2008. KEGG R04544.
- H(+) + 3-Oxotetradecanoyl-[acp] + NADPH <=> (3R)-3-Hydroxytetradecanoyl-[acyl-carrier protein] + NADP(+) in the intracellular. (3R)-3-Hydroxytetradecanoyl-[acyl-carrier-protein]:NADP+ oxidoreductase (EC 1.1.1.100, 2.3.1.85, 2.3.1.86), encoded by Bcen2424_1123 or Bcen2424_1418 or Bcen2424_2292 or Bcen2424_2419 or Bcen2424_2479 or Bcen2424_2758 or Bcen2424_3611 or Bcen2424_4748 or Bcen2424_4801 or Bcen2424_5040. KEGG R04566.
- H2O + trans-Tetradec-2-enoyl-[acp] <=> (3R)-3-Hydroxytetradecanoyl-[acyl-carrier protein] in the intracellular. (3R)-3-Hydroxypalmitoyl-[acyl-carrier-protein] hydro-lyase (EC 2.3.1.85, 2.3.1.86, 4.2.1.59, 4.2.1.61), encoded by Bcen2424_2008. KEGG R04568.
- H(+) + 3-Oxododecanoyl-[acp] + NADPH <=> (R)-3-Hydroxydodecanoyl-[acp] + NADP(+) in the intracellular. (3R)-3-Hydroxydodecanoyl-[acyl-carrier-protein]:NADP+ oxidoreductase (EC 1.1.1.100, 2.3.1.85, 2.3.1.86), encoded by Bcen2424_1123 or Bcen2424_1418 or Bcen2424_2292 or Bcen2424_2419 or Bcen2424_2479 or Bcen2424_2758 or Bcen2424_3611 or Bcen2424_4748 or Bcen2424_4801 or Bcen2424_5040. KEGG R04964.
- H2O + trans-Dodec-2-enoyl-[acp] <=> (R)-3-Hydroxydodecanoyl-[acp] in the intracellular. (3R)-3-Hydroxybutanoyl-[acyl-carrier-protein] hydro-lyase (EC 2.3.1.85, 2.3.1.86, 4.2.1.58, 4.2.1.59, 4.2.1.60, 4.2.1.61), encoded by Bcen2424_2008. KEGG R04965.
- H(+) + 3-Oxodecanoyl-[acp] + NADPH <=> (3R)-3-Hydroxydecanoyl-[acyl-carrier protein] + NADP(+) in the intracellular. (3R)-3-Hydroxydecanoyl-[acyl-carrier-protein]:NADP+ oxidoreductase (EC 1.1.1.100, 2.3.1.85, 2.3.1.86), encoded by Bcen2424_1123 or Bcen2424_1418 or Bcen2424_2292 or Bcen2424_2419 or Bcen2424_2479 or Bcen2424_2758 or Bcen2424_3611 or Bcen2424_4748 or Bcen2424_4801 or Bcen2424_5040. KEGG R04534.
- H2O + trans-Dec-2-enoyl-[acp] <=> (3R)-3-Hydroxydecanoyl-[acyl-carrier protein] in the intracellular. (3R)-3-Hydroxybutanoyl-[acyl-carrier-protein] hydro-lyase (EC 2.3.1.85, 2.3.1.86, 4.2.1.58, 4.2.1.59, 4.2.1.60, 4.2.1.61), encoded by Bcen2424_2008. KEGG R04535.
- H(+) + 3-Oxooctanoyl-[acp] + NADPH <=> (3R)-3-Hydroxyoctanoyl-[acyl-carrier protein] + NADP(+) in the intracellular. (3R)-3-Hydroxyoctanoyl-[acyl-carrier-protein]:NADP+ oxidoreductase (EC 1.1.1.100, 2.3.1.85, 2.3.1.86), encoded by Bcen2424_1123 or Bcen2424_1418 or Bcen2424_2292 or Bcen2424_2419 or Bcen2424_2479 or Bcen2424_2758 or Bcen2424_3611 or Bcen2424_4748 or Bcen2424_4801 or Bcen2424_5040. KEGG R04536.
- H2O + trans-Oct-2-enoyl-[acp] <=> (3R)-3-Hydroxyoctanoyl-[acyl-carrier protein] in the intracellular. (3R)-3-Hydroxybutanoyl-[acyl-carrier-protein] hydro-lyase (EC 2.3.1.85, 2.3.1.86, 4.2.1.58, 4.2.1.59, 4.2.1.61), encoded by Bcen2424_2008. KEGG R04537.
- H(+) + 3-Oxohexanoyl-[acp] + NADPH <=> (R)-3-Hydroxyhexanoyl-[acp] + NADP(+) in the intracellular. (3R)-3-Hydroxyhexanoyl-[acyl-carrier-protein]:NADP+ oxidoreductase (EC 1.1.1.100, 2.3.1.85, 2.3.1.86), encoded by Bcen2424_1123 or Bcen2424_1418 or Bcen2424_2292 or Bcen2424_2419 or Bcen2424_2479 or Bcen2424_2758 or Bcen2424_3611 or Bcen2424_4748 or Bcen2424_4801 or Bcen2424_5040. KEGG R04953.
- H2O + trans-Hex-2-enoyl-[acp] <=> (R)-3-Hydroxyhexanoyl-[acp] in the intracellular. (3R)-3-Hydroxybutanoyl-[acyl-carrier-protein] hydro-lyase (EC 2.3.1.85, 2.3.1.86, 4.2.1.58, 4.2.1.59), encoded by Bcen2424_2008. KEGG R04954.
- H(+) + acetoacetyl-[acyl-carrier protein] + NADPH <=> NADP(+) + (3R)-3-Hydroxybutanoyl-[acyl-carrier protein] in the intracellular. (3R)-3-Hydroxybutanoyl-[acyl-carrier protein]:NADP+ oxidoreductase (EC 1.1.1.100, 2.3.1.85, 2.3.1.86), encoded by Bcen2424_1123 or Bcen2424_1418 or Bcen2424_2292 or Bcen2424_2419 or Bcen2424_2479 or Bcen2424_2758 or Bcen2424_3611 or Bcen2424_4748 or Bcen2424_4801 or Bcen2424_5040. KEGG R04533.
- H2O + But-2-enoyl-[acyl-carrier protein] <=> (3R)-3-Hydroxybutanoyl-[acyl-carrier protein] in the intracellular. (3R)-3-Hydroxybutanoyl-[acyl-carrier-protein] hydro-lyase (EC 4.2.1.58, 4.2.1.59), encoded by Bcen2424_2008. KEGG R04428.
- H(+) + trans-Tetradec-2-enoyl-[acp] + NADPH <=> NADP(+) + myristoyl-[acyl-carrier protein] in the intracellular. Tetradecanoyl-[acyl-carrier protein]:malonyl-CoA C-acyltransferase(decarboxylating, oxoacyl- and enoyl-reducing and thioester-hydrolysing) (EC 1.3.1.10, 2.3.1.85), encoded by Bcen2424_4869. KEGG R04967.
- CO(2) + 3-oxopalmitoyl-[acyl-carrier protein] + holo-[acyl-carrier protein] <=> carboxyacetyl-[acyl-carrier protein] + myristoyl-[acyl-carrier protein] in the intracellular. Tetradecanoyl-[acyl-carrier protein]:malonyl-[acyl-carrier-protein] C-acyltransferase (decarboxylating) (EC 2.3.1.179, 2.3.1.180, 2.3.1.41, 2.3.1.85, 2.3.1.86), encoded by Bcen2424_1125 or Bcen2424_2766. KEGG R04968.
- acetyl-[acyl-carrier protein] + carboxyacetyl-[acyl-carrier protein] <=> acetoacetyl-[acyl-carrier protein] + CO(2) + holo-[acyl-carrier protein] in the intracellular. Acyl-[acyl-carrier-protein]:malonyl-[acyl-carrier-protein] C-acyltransferase (decarboxylating) (EC 2.3.1.179, 2.3.1.180, 2.3.1.41, 2.3.1.85, 2.3.1.86), encoded by Bcen2424_1121 or Bcen2424_2766 or Bcen2424_1125. KEGG R04355.
- CoA + acetyl-[acyl-carrier protein] <=> acetyl-CoA(4-) + holo-[acyl-carrier protein] in the intracellular. acetyl-CoA:[acyl-carrier-protein] S-acetyltransferase (EC 2.3.1.179, 2.3.1.180, 2.3.1.38, 2.3.1.41, 2.3.1.85, 2.3.1.86), encoded by Bcen2424_1121 or MetaCyc_GHR7_4369_MONOMER or MetaCyc_GHR7_5857_MONOMER or MetaCyc_GHR7_112_MONOMER or MetaCyc_GHR7_567_MONOMER or MetaCyc_GHR7_1954_MONOMER. KEGG R01624.
- CO(2) + 3-Oxotetradecanoyl-[acp] + holo-[acyl-carrier protein] <=> carboxyacetyl-[acyl-carrier protein] + a dodecanoyl-[acp] in the intracellular. dodecanoyl-[acyl-carrier-protein]:malonyl-[acyl-carrier-protein] C-acyltransferase (decarboxylating) (EC 2.3.1.179, 2.3.1.180, 2.3.1.41, 2.3.1.85, 2.3.1.86), encoded by Bcen2424_1125 or Bcen2424_2766. KEGG R04726.
- H(+) + NADH(2-) + trans-Dodec-2-enoyl-[acp] <=> a dodecanoyl-[acp] + NAD(+) in the intracellular. Dodecanoyl-[acyl-carrier protein]:malonyl-CoA C-acyltransferase(decarboxylating, oxoacyl- and enoyl-reducing) (EC 1.3.1.9, 2.3.1.86), encoded by Bcen2424_4869. KEGG R04724.
- H(+) + trans-Dodec-2-enoyl-[acp] + NADPH <=> NADP(+) + a dodecanoyl-[acp] in the intracellular. Dodecanoyl-[acyl-carrier protein]: malonyl-CoA C-acyltransferase(decarboxylating, oxoacyl- and enoyl-reducing and thioester-hydrolysing) (EC 1.3.1.10, 2.3.1.85), encoded by Bcen2424_4869. KEGG R04725.
- H2O + a dodecanoyl-[acp] <=> H(+) + laurate + holo-[acyl-carrier protein] in the intracellular. Dodecanoyl-[acyl-carrier-protein] hydrolase (EC 3.1.2.14, 3.1.2.21), no gene assigned. KEGG R04014.
- CO(2) + 3-Oxododecanoyl-[acp] + holo-[acyl-carrier protein] <=> decanoyl-[acyl-carrier protein] + carboxyacetyl-[acyl-carrier protein] in the intracellular. Decanoyl-[acyl-carrier protein]:malonyl-[acyl-carrier-protein] C-acyltransferase (decarboxylating) (EC 2.3.1.179, 2.3.1.180, 2.3.1.41, 2.3.1.85, 2.3.1.86), encoded by Bcen2424_1125 or Bcen2424_2766. KEGG R04963.
- H(+) + NADH(2-) + trans-Dec-2-enoyl-[acp] <=> decanoyl-[acyl-carrier protein] + NAD(+) in the intracellular. Decanoyl-[acyl-carrier protein]:malonyl-CoA C-acyltransferase(decarboxylating, oxoacyl- and enoyl-reducing) (EC 1.3.1.9, 2.3.1.86), encoded by Bcen2424_4869. KEGG R04961.
- H(+) + trans-Dec-2-enoyl-[acp] + NADPH <=> decanoyl-[acyl-carrier protein] + NADP(+) in the intracellular. Decanoyl-[acyl-carrier protein]:malonyl-CoA C-acyltransferase(decarboxylating, oxoacyl- and enoyl-reducing and thioester-hydrolysing) (EC 1.3.1.10, 2.3.1.85), encoded by Bcen2424_4869. KEGG R04962.
- H(+) + trans-Oct-2-enoyl-[acp] + NADPH <=> NADP(+) + octanoyl-[acyl-carrier protein] in the intracellular. Octanoyl-[acyl-carrier protein]:malonyl-CoA C-acyltransferase(decarboxylating, oxoacyl- and enoyl-reducing and thioester-hydrolysing) (EC 1.3.1.10, 2.3.1.85), encoded by Bcen2424_4869. KEGG R04959.
- H(+) + trans-Hex-2-enoyl-[acp] + NADPH <=> Hexanoyl-[acp] + NADP(+) in the intracellular. Hexanoyl-[acyl-carrier protein]:oxoacyl- and enoyl-reducing and thioester-hydrolysing) (EC 1.3.1.10, 2.3.1.85), encoded by Bcen2424_4869. KEGG R04956.
- CO(2) + 3-Oxooctanoyl-[acp] + holo-[acyl-carrier protein] <=> carboxyacetyl-[acyl-carrier protein] + Hexanoyl-[acp] in the intracellular. hexanoyl-[acyl-carrier protein]:malonyl-[acyl-carrier-protein] C-acyltransferase (decarboxylating) (EC 2.3.1.179, 2.3.1.180, 2.3.1.41, 2.3.1.85, 2.3.1.86), encoded by Bcen2424_1125 or Bcen2424_2766. KEGG R04957.
- H(+) + NADH(2-) + trans-Hex-2-enoyl-[acp] <=> Hexanoyl-[acp] + NAD(+) in the intracellular. Hexanoyl-[acyl-carrier protein]:malonyl-CoA C-acyltransferase(decarboxylating, oxoacyl- and enoyl-reducing) (EC 1.3.1.9, 2.3.1.86), encoded by Bcen2424_4869. KEGG R04955.
- H(+) + NADH(2-) + trans-Tetradec-2-enoyl-[acp] <=> myristoyl-[acyl-carrier protein] + NAD(+) in the intracellular. Tetradecanoyl-[acyl-carrier protein]:malonyl-CoA C-acyltransferase(decarboxylating, oxoacyl- and enoyl-reducing) (EC 1.3.1.9, 2.3.1.86), encoded by Bcen2424_4869. KEGG R04966.
- H(+) + NADH(2-) + trans-Oct-2-enoyl-[acp] <=> NAD(+) + octanoyl-[acyl-carrier protein] in the intracellular. Octanoyl-[acyl-carrier protein]:malonyl-CoA C-acyltransferase(decarboxylating, oxoacyl- and enoyl-reducing) (EC 1.3.1.9, 2.3.1.86), encoded by Bcen2424_4869. KEGG R04958.
- H(+) + NADH(2-) + But-2-enoyl-[acyl-carrier protein] <=> Butyryl-[acp] + NAD(+) in the intracellular. Butyryl-[acyl-carrier protein]:malonyl-CoA C-acyltransferase(decarboxylating, oxoacyl- and enoyl-reducing) (EC 1.3.1.9, 2.3.1.86), encoded by Bcen2424_4869. KEGG R04429.
- CO(2) + 3-Oxohexanoyl-[acp] + holo-[acyl-carrier protein] <=> carboxyacetyl-[acyl-carrier protein] + Butyryl-[acp] in the intracellular. butyryl-[acyl-carrier protein]:malonyl-[acyl-carrier-protein] C-acyltransferase (decarboxylating) (EC 2.3.1.179, 2.3.1.180, 2.3.1.41, 2.3.1.85, 2.3.1.86), encoded by Bcen2424_1125 or Bcen2424_2766. KEGG R04952.
- H(+) + But-2-enoyl-[acyl-carrier protein] + NADPH <=> Butyryl-[acp] + NADP(+) in the intracellular. Butyryl-[acyl-carrier protein]:malonyl-CoA C-acyltransferase(decarboxylating, oxoacyl- and enoyl-reducing and thioester-hydrolysing) (EC 1.3.1.10), encoded by Bcen2424_4869. KEGG R04430.
- CO(2) + 3-Oxodecanoyl-[acp] + holo-[acyl-carrier protein] <=> carboxyacetyl-[acyl-carrier protein] + octanoyl-[acyl-carrier protein] in the intracellular. Octanoyl-[acyl-carrier protein]:malonyl-[acyl-carrier-protein] C-acyltransferase (decarboxylating) (EC 2.3.1.179, 2.3.1.180, 2.3.1.41, 2.3.1.85, 2.3.1.86), encoded by Bcen2424_1125 or Bcen2424_2766. KEGG R04960.
- CoA + carboxyacetyl-[acyl-carrier protein] <=> malonyl-CoA(5-) + holo-[acyl-carrier protein] in the intracellular. Malonyl-CoA:[acyl-carrier-protein] S-malonyltransferase (EC 2.3.1.0, 2.3.1.39, 2.3.1.85, 2.3.1.86), encoded by Bcen2424_1122 or Bcen2424_1275. KEGG R01626.
- H(+) + malonyl-CoA(5-) + ADP + phosphate <=> acetyl-CoA(4-) + ATP + bicarbonate in the intracellular. Acetyl-CoA:carbon-dioxide ligase (ADP-forming) (EC 6.4.1.2), encoded by Bcen2424_0604 or Bcen2424_0605 or Bcen2424_2076 or Bcen2424_3961. KEGG R00742.
- diphosphate(3-) + AMP + palmitoyl-CoA <=> palmitate + CoA + ATP in the intracellular. Palmitate:CoA ligase (AMP-forming) (EC 6.2.1.12, 6.2.1.3), encoded by Bcen2424_0546 or Bcen2424_1534 or Bcen2424_3256 or Bcen2424_6272. KEGG R01280.